cis-vaccenate biosynthesis in an organism or community that the file does not name
Subsystem of filtered-Reactions.tbl (DriesClose/Validation-PaRMMoSaHN), a genome-scale metabolic model of an organism or community that the file does not name. It holds 34 reactions and 6 genes.

1. Dodecanoyl-[acyl-carrier protein]:malonyl-CoA C-acyltransferase(decarboxylating, oxoacyl- and enoyl-reducing) (rxn05324_c0), EC 1.3.1.9
   H+ + NADH + (2E)-Dodecenoyl-[acp] → NAD + Dodecanoyl-ACP  (cytosol)
   Genes: KDHFCO_02875 or KDHFCO_09475
   KEGG R04724; MetaNetX MNXR109080

2. dodecanoyl-[acyl-carrier-protein]:malonyl-[acyl-carrier-protein] C-acyltransferase (decarboxylating) (rxn05345_c0), EC 2.3.1.180
   H+ + Dodecanoyl-ACP + Malonyl-acyl-carrierprotein- → CO2 + 3-oxotetradecanoyl-acp + ACP  (cytosol)
   Genes: KDHFCO_09245 or KDHFCO_09265 or KDHFCO_09475
   KEGG R04726; MetaNetX MNXR109082

3. (3R)-3-Hydroxybutanoyl-[acyl-carrier-protein] hydro-lyase (rxn05329_c0), EC 4.2.1.59, 4.2.1.58, 4.2.1.60, 4.2.1.61
   (R)-3-Hydroxybutanoyl-[acyl-carrier protein] → H2O + But-2-enoyl-[acyl-carrier protein]  (cytosol)
   Genes: KDHFCO_02870 or KDHFCO_09235
   KEGG R04428; MetaNetX MNXR94886

4. Butyryl-[acyl-carrier protein]:malonyl-CoA C-acyltransferase(decarboxylating, oxoacyl- and enoyl-reducing) (rxn05322_c0), EC 1.3.1.9
   H+ + NADH + But-2-enoyl-[acyl-carrier protein] → NAD + Butyryl-ACP  (cytosol)
   Genes: KDHFCO_02875 or KDHFCO_09475
   KEGG R04429; MetaNetX MNXR108883

5. butyryl-[acyl-carrier protein]:malonyl-[acyl-carrier-protein] C-acyltransferase (decarboxylating) (rxn05346_c0), EC 2.3.1.180
   H+ + Butyryl-ACP + Malonyl-acyl-carrierprotein- → CO2 + 3-Oxohexanoyl-[acp] + ACP  (cytosol)
   Genes: KDHFCO_09245 or KDHFCO_09265 or KDHFCO_09475
   KEGG R04952; MetaNetX MNXR109245

6. 3-hydroxyacyl-[acyl-carrier-protein] dehydratase (n-C4:0) (rxn07981_c0), EC 4.2.1.59, 4.2.1.58, 4.2.1.60, 4.2.1.61
   (R)-3-Hydroxyacyl-[acyl-carrier protein] ⇌ H2O + But-2-enoyl-[acyl-carrier protein]  (cytosol)
   Genes: KDHFCO_02870 or KDHFCO_09235

7. (3R)-3-Hydroxybutanoyl-[acyl-carrier-protein] hydro-lyase (rxn05330_c0), EC 4.2.1.59, 4.2.1.58, 4.2.1.60, 4.2.1.61
   D-3-Hydroxyhexanoyl-[acp] ⇌ H2O + (2E)-Hexenoyl-[acp]  (cytosol)
   Genes: KDHFCO_02870 or KDHFCO_09235 or KDHFCO_09475
   KEGG R04954; MetaNetX MNXR94887

8. Hexanoyl-[acyl-carrier protein]:malonyl-CoA C-acyltransferase(decarboxylating, oxoacyl- and enoyl-reducing) (rxn05326_c0), EC 1.3.1.9
   H+ + NADH + (2E)-Hexenoyl-[acp] → NAD + Hexanoyl-ACP  (cytosol)
   Genes: KDHFCO_02875 or KDHFCO_09475
   KEGG R04955; MetaNetX MNXR109246

9. hexanoyl-[acyl-carrier protein]:malonyl-[acyl-carrier-protein] C-acyltransferase (decarboxylating) (rxn05350_c0), EC 2.3.1.180
   H+ + Hexanoyl-ACP + Malonyl-acyl-carrierprotein- → CO2 + 3-oxooctanoyl-acp + ACP  (cytosol)
   Genes: KDHFCO_09245 or KDHFCO_09265 or KDHFCO_09475
   KEGG R04957; MetaNetX MNXR109248

10. (3R)-3-Hydroxypalmitoyl-[acyl-carrier-protein] hydro-lyase (rxn05332_c0), EC 4.2.1.59, 4.2.1.58, 4.2.1.60, 4.2.1.61
   R-3-hydroxypalmitoyl-acyl-carrierprotein- ⇌ H2O + (2E)-Hexadecenoyl-[acp]  (cytosol)
   Genes: KDHFCO_02870 or KDHFCO_09235 or KDHFCO_09475
   KEGG R04544; MetaNetX MNXR94881

11. Hexadecanoyl-[acyl-carrier protein]:malonyl-CoA C-acyltransferase(decarboxylating, oxoacyl- and enoyl-reducing) (rxn05328_c0), EC 1.3.1.9
   H+ + NADH + (2E)-Hexadecenoyl-[acp] → NAD + hexadecanoyl-acp  (cytosol)
   Genes: KDHFCO_02875 or KDHFCO_09475
   KEGG R04969; MetaNetX MNXR109258

12. trans hexadecenoyl-[acp] reductase (rxn08392_c0), EC 1.3.1.9
   H+ + NADH + (2E)-Hexadecenoyl-[acp] → NAD + Palmitoyl-ACP  (cytosol)
   Genes: KDHFCO_02875

13. (3R)-3-Hydroxybutanoyl-[acyl-carrier-protein] hydro-lyase (rxn05333_c0), EC 4.2.1.59, 4.2.1.58, 4.2.1.60, 4.2.1.61
   (R)-3-Hydroxydecanoyl-[acyl-carrier protein] ⇌ H2O + (2E)-Decenoyl-[acp]  (cytosol)
   Genes: KDHFCO_02870 or KDHFCO_09235 or KDHFCO_09475
   KEGG R04535; MetaNetX MNXR94876

14. Decanoyl-[acyl-carrier protein]:malonyl-CoA C-acyltransferase(decarboxylating, oxoacyl- and enoyl-reducing) (rxn05327_c0), EC 1.3.1.9
   H+ + NADH + (2E)-Decenoyl-[acp] → NAD + Decanoyl-ACP  (cytosol)
   Genes: KDHFCO_02875 or KDHFCO_09475
   KEGG R04961; MetaNetX MNXR109252

15. Decanoyl-[acyl-carrier protein]:malonyl-[acyl-carrier-protein] C-acyltransferase (decarboxylating) (rxn05348_c0), EC 2.3.1.180
   H+ + Decanoyl-ACP + Malonyl-acyl-carrierprotein- → CO2 + 3-oxododecanoyl-acp + ACP  (cytosol)
   Genes: KDHFCO_09245 or KDHFCO_09265 or KDHFCO_09475
   KEGG R04963; MetaNetX MNXR109254

16. (3R)-3-Hydroxybutanoyl-[acyl-carrier-protein] hydro-lyase (rxn05334_c0), EC 4.2.1.59, 4.2.1.58, 4.2.1.60, 4.2.1.61
   (R)-3-Hydroxyoctanoyl-[acyl-carrier protein] → H2O + (2E)-Octenoyl-[acp]  (cytosol)
   Genes: KDHFCO_02870 or KDHFCO_09235 or KDHFCO_09475
   KEGG R04537; MetaNetX MNXR94888

17. Octanoyl-[acyl-carrier protein]:malonyl-CoA C-acyltransferase(decarboxylating, oxoacyl- and enoyl-reducing) (rxn05325_c0), EC 1.3.1.9
   H+ + NADH + (2E)-Octenoyl-[acp] → NAD + Octanoyl-ACP  (cytosol)
   Genes: KDHFCO_02875 or KDHFCO_09475
   KEGG R04958; MetaNetX MNXR109249

18. Octanoyl-[acyl-carrier protein]:malonyl-[acyl-carrier-protein] C-acyltransferase (decarboxylating) (rxn05343_c0), EC 2.3.1.180
   H+ + Octanoyl-ACP + Malonyl-acyl-carrierprotein- → CO2 + 3-oxodecanoyl-acp + ACP  (cytosol)
   Genes: KDHFCO_09245 or KDHFCO_09265 or KDHFCO_09475
   KEGG R04960; MetaNetX MNXR109251

19. (3R)-3-Hydroxypalmitoyl-[acyl-carrier-protein] hydro-lyase (rxn05335_c0), EC 4.2.1.59, 4.2.1.58, 4.2.1.60, 4.2.1.61
   HMA ⇌ H2O + (2E)-Tetradecenoyl-[acp]  (cytosol)
   Genes: KDHFCO_02870 or KDHFCO_09235 or KDHFCO_09475
   KEGG R04568; MetaNetX MNXR94879

20. Tetradecanoyl-[acyl-carrier protein]:malonyl-CoA C-acyltransferase(decarboxylating, oxoacyl- and enoyl-reducing) (rxn05323_c0), EC 1.3.1.9
   H+ + NADH + (2E)-Tetradecenoyl-[acp] → NAD + Myristoyl-ACP  (cytosol)
   Genes: KDHFCO_02875 or KDHFCO_09475
   KEGG R04966; MetaNetX MNXR109255

21. Tetradecanoyl-[acyl-carrier protein]:malonyl-[acyl-carrier-protein] C-acyltransferase (decarboxylating) (rxn05344_c0), EC 2.3.1.180
   H+ + Myristoyl-ACP + Malonyl-acyl-carrierprotein- → CO2 + 3-oxohexadecanoyl-acp + ACP  (cytosol)
   Genes: KDHFCO_09245 or KDHFCO_09265 or KDHFCO_09475
   KEGG R04968; MetaNetX MNXR109257

22. Acyl-[acyl-carrier-protein]:malonyl-[acyl-carrier-protein] C-acyltransferase (decarboxylating) (rxn05347_c0), EC 2.3.1.180
   H+ + Malonyl-acyl-carrierprotein- + Acetyl-ACP → CO2 + Acetoacetyl-ACP + ACP  (cytosol)
   Genes: KDHFCO_09245 or KDHFCO_09265 or KDHFCO_09475
   KEGG R04355; MetaNetX MNXR100912

23. acyl-[acyl-carrier-protein]:NAD+ oxidoreductase (rxn05994_c0), EC 1.3.1.9
   H+ + NADH + trans-2,3-Dehydroacyl-[acyl-carrier protein] → NAD + Acyl-[acyl-carrier protein]  (cytosol)
   Genes: KDHFCO_02875
   KEGG R01403; MetaNetX MNXR106970

24. (3R)-3-Hydroxypalmitoyl-[acyl-carrier protein] hydro-lyase (rxn06698_c0), EC 4.2.1.59, 4.2.1.58, 4.2.1.60, 4.2.1.61
   R-3-hydroxypalmitoyl-acyl-carrierprotein- ⇌ H2O + 2-Hexadecenoyl-[acyl-carrier protein]  (cytosol)
   Genes: KDHFCO_02870 or KDHFCO_09235

25. rxn07579 (rxn07579_c0), EC 1.3.1.9
   H+ + NADH + (2E)-Octadecenoyl-[acp] → NAD + Stearoyl-[acyl-carrier protein]  (cytosol)
   Genes: KDHFCO_02875
   KEGG R07765; MetaNetX MNXR111353

26. 3-hydroxyacyl-[acyl-carrier-protein] dehydratase (n-C12:1) (rxn07976_c0), EC 4.2.1.59, 4.2.1.58, 4.2.1.60, 4.2.1.61
   (R)-3-hydroxy-cis-dodec-5-enoyl-[acyl-carrier protein] → H2O + trans-3-cis-5-dodecenoyl-[acyl-carrier protein]  (cytosol)
   Genes: KDHFCO_02870 or KDHFCO_09235

27. enoyl-[acyl-carrier-protein] reductase (NADH) (n-C12:1) (rxn08386_c0), EC 1.3.1.9
   H+ + NADH + trans-3-cis-5-dodecenoyl-[acyl-carrier protein] ⇌ NAD + cis-dodec-5-enoyl-[acyl-carrier protein]  (cytosol)
   Genes: KDHFCO_02875

28. 3-hydroxyacyl-[acyl-carrier-protein] dehydratase (n-C14:1) (rxn07977_c0), EC 4.2.1.59, 4.2.1.58, 4.2.1.60, 4.2.1.61
   (R)-3-hydroxy-cis-myristol-7-eoyl-[acyl-carrier protein] → H2O + trans-3-cis-7-myristoleoyl-[acyl-carrier protein]  (cytosol)
   Genes: KDHFCO_02870 or KDHFCO_09235

29. enoyl-[acyl-carrier-protein] reductase (NADH) (n-C14:1) (rxn08390_c0), EC 1.3.1.9
   H+ + NADH + trans-3-cis-7-myristoleoyl-[acyl-carrier protein] ⇌ NAD + Tetradecenoyl-ACP  (cytosol)
   Genes: KDHFCO_02875

30. 3-hydroxyacyl-[acyl-carrier-protein] dehydratase (n-C16:1) (rxn07978_c0), EC 4.2.1.59, 4.2.1.58, 4.2.1.60, 4.2.1.61
   (R)-3-hydroxy-cis-palm-9-eoyl-[acyl-carrier protein] → H2O + trans-3-cis-9-palmitoleoyl-[acyl-carrier protein]  (cytosol)
   Genes: KDHFCO_02870 or KDHFCO_09235

31. enoyl-[acyl-carrier-protein] reductase (NADH) (n-C16:1) (rxn08394_c0), EC 1.3.1.9
   H+ + NADH + trans-3-cis-9-palmitoleoyl-[acyl-carrier protein] ⇌ NAD + Hexadecenoyl-ACP  (cytosol)
   Genes: KDHFCO_02875

32. 3-hydroxyacyl-[acyl-carrier-protein] dehydratase (n-C18:0) (rxn07979_c0), EC 4.2.1.59, 4.2.1.58, 4.2.1.60, 4.2.1.61
   R-3-Hydroxyoctadecanoyl-acyl-carrierprotein- → H2O + trans-octadec-2-enoyl-[acyl-carrier protein]  (cytosol)
   Genes: KDHFCO_02870 or KDHFCO_09235
   KEGG R07764; MetaNetX MNXR94883

33. 3-hydroxyacyl-[acyl-carrier-protein] dehydratase (n-C18:1) (rxn07980_c0), EC 4.2.1.59, 4.2.1.58, 4.2.1.60, 4.2.1.61
   (R)-3-hydroxy-cis-vacc-11-enoyl-[acyl-carrier protein] → H2O + trans-3-cis-11-vacceoyl-[acyl-carrier protein]  (cytosol)
   Genes: KDHFCO_02870 or KDHFCO_09235

34. enoyl-[acyl-carrier-protein] reductase (NADH) (n-C18:1) (rxn08398_c0), EC 1.3.1.9
   H+ + NADH + trans-3-cis-11-vacceoyl-[acyl-carrier protein] ⇌ NAD + Octadecenoyl-ACP  (cytosol)
   Genes: KDHFCO_02875